Amino acids and related molecules in an organism or community that the file does not name
Subsystem of P1_F2 (Mvgnu/glyclact), a genome-scale metabolic model of an organism or community that the file does not name. It holds 6 reactions and 1 gene.
The model file names no subsystems; reactions are grouped by the subsystem or pathway that their identifiers have in BiGG, VMH, KEGG or MetaCyc, so a group may be only a fragment of its pathway.

reaction | equation | compartment | EC | gene rule | PMID
Tetrahydrodipicolinate acetyltransferase | Acetyl-CoA + H2O + 2,3,4,5-Tetrahydrodipicolinate <-> N Acetyl L 2 amino 6 oxopimelate + Coenzyme A | cytosol | 2.3.1.-, 2.3.1.89 | - | -
Acetyl L L diaminopimelate aminotransferase | N Acetyl L 2 amino 6 oxopimelate + L-Glutamate -> N6 Acetyl LL 2 6 diaminopimelate + 2-Oxoglutarate | cytosol | - | - | -
N6 acetyl LL 2 6 diaminoheptanedioate amidohydrolase | N6 Acetyl LL 2 6 diaminopimelate + H2O <-> LL-2,6-Diaminoheptanedioate + Acetate | cytosol | - | HKFHAEKI_02985 | -
L methionine R oxide reductase  trdrd | L methionine R oxide + Reduced thioredoxin -> H2O + L-Methionine + Oxidized thioredoxin | cytosol | - | - | -
L methionine S oxide reductase  trdrd | L Methionine S oxide + Reduced thioredoxin -> H2O + L-Methionine + Oxidized thioredoxin | cytosol | 1.8.4.13, 1.8.4.14 | - | -
Sulfinoalanine decarboxylase | L-Cysteate + H+ -> CO2 + Taurine | cytosol | 4.1.1.15, 4.1.1.29 | - | -